AGORA2 Bacillus cereus IS845 00: Flavonoid, isoflavonoid, and polyphenol metabolism
Organism: Bacillus cereus IS845 00
38 reactions and 25 genes.

1. S-Adenosyl-L-methionine:Anhalonidine O-methyltransferase
   Anhalonidine + S-Adenosyl-L-methionine <=> S-Adenosyl-L-homocysteine + Anhalonine + H+  (cytosol)
   Genes: IGS_RS23145 or WP_000428846.1

2. S-adenosyl-L-methionine:aklanonate O-methyltransferase
   Aklanonic acid + S-Adenosyl-L-methionine <=> S-Adenosyl-L-homocysteine + Aklanonic acid methyl ester  (cytosol)
   Genes: IGS_RS23145 or WP_000428846.1

3. S-Adenosyl-L-methionine:zymosterol C-methyltransferase
   S-Adenosyl-L-methionine + zymosterol <=> S-Adenosyl-L-homocysteine + Fecosterol + H+  (cytosol)
   Genes: IGS_RS21065 or WP_000679600.1

4. S-Adenosyl-L-methionine: Cycloartenol Methyltransferase
   S-Adenosyl-L-methionine + Cycloartenol <=> 24-Methylenecycloartanol + S-Adenosyl-L-homocysteine + H+  (cytosol)
   Genes: WP_000679600.1 or IGS_RS21065

5. S-Adenosyl-L-methionine:D-cathine N-methyltransferase
   S-Adenosyl-L-methionine + Cathine <=> S-Adenosyl-L-homocysteine + H+ + (+)-Pseudoephedrine  (cytosol)
   Genes: WP_000428846.1 or IGS_RS23145

6. S-adenosyl-L-methionine:4-demethylpremithramycinone O-methyltransferase
   4-Demethylpremithramycinone + S-Adenosyl-L-methionine <=> S-Adenosyl-L-homocysteine + H+ + Premithramycinone  (cytosol)
   Genes: WP_000428846.1 or IGS_RS23145

7. S-adenosyl-L-methionine:demethylspheroidene O-methyltransferase
   S-Adenosyl-L-methionine + Hydroxyspirilloxanthin <=> S-Adenosyl-L-homocysteine + H+ + Spirilloxanthin  (cytosol)
   Genes: IGS_RS23145 or WP_000428846.1

8. S-adenosyl-L-methionine:demethylspheroidene O-methyltransferase
   3,4-Dehydrorhodopin + S-Adenosyl-L-methionine <=> S-Adenosyl-L-homocysteine + Anhydrorhodovibrin + H+  (cytosol)
   Genes: IGS_RS23145 or WP_000428846.1

9. S-adenosyl-L-methionine:demethylspheroidene O-methyltransferase
   S-Adenosyl-L-methionine + Demethylspheroidene <=> S-Adenosyl-L-homocysteine + H+ + Spheroidene  (cytosol)
   Genes: IGS_RS23145 or WP_000428846.1

10. S-adenosyl-L-methionine:demethylspheroidene O-methyltransferase
   3,4-Dihydrorhodovibrin + S-Adenosyl-L-methionine <=> S-Adenosyl-L-homocysteine + H+ + 3,4,3,4-Tetrahydrospirilloxanthin  (cytosol)
   Genes: IGS_RS23145 or WP_000428846.1

11. S-adenosyl-L-methionine:demethylspheroidene O-methyltransferase
   S-Adenosyl-L-methionine + Rhodopin <=> 3,4-Dihydroanhydrorhodovibrin + S-Adenosyl-L-homocysteine + H+  (cytosol)
   Genes: WP_000428846.1 or IGS_RS23145

12. S-Adenosyl-L-methionine: Floramultine O-methyltransferase
   S-Adenosyl-L-methionine + Floramultine <=> S-Adenosyl-L-homocysteine + H+ + Kreysigine  (cytosol)
   Genes: WP_000428846.1 or IGS_RS23145

13. S-Adenosyl-L-methionine: 2-Hexaprenyl-6-methoxy-1,4-benzoquinone methyltransferase
   2-Hexaprenyl-6-methoxy-1,4-benzoquinone + S-Adenosyl-L-methionine <=> 2-Hexaprenyl-3-methyl-6-methoxy-1,4-benzoquinone + S-Adenosyl-L-homocysteine + H+  (cytosol)
   Genes: IGS_RS23145 or WP_000428846.1

14. S-Adenosyl-L-methionine: 2-Hexaprenyl-6-hydroxyphenol methyltransferase
   2-Hexaprenyl-6-hydroxyphenol + S-Adenosyl-L-methionine <=> 2-Hexaprenyl-6-methoxyphenol + S-Adenosyl-L-homocysteine + H+  (cytosol)
   Genes: WP_000428846.1 or IGS_RS23145

15. S-Adenosyl-L-methionine:Isoandrocymbine O-methyltransferase
   S-Adenosyl-L-methionine + Isoandrocymbine <=> S-Adenosyl-L-homocysteine + H+ + O-Methylandrocymbine  (cytosol)
   Genes: IGS_RS23145 or WP_000428846.1

16. S-adenosyl-L-methionine:juvenile hormone III acid O-methyltransferase
   S-Adenosyl-L-methionine + Juvenile hormone III acid <=> S-Adenosyl-L-homocysteine + Juvenile hormone III  (cytosol)
   Genes: IGS_RS23145 or WP_000428846.1

17. S-adenosyl-L-methionine:2-methyl-6-phytyl-1,4-benzoquinol C3-methyltransferase
   2-Methyl-6-phytylquinol + S-Adenosyl-L-methionine <=> 2,3-Dimethyl-5-phytylquinol + S-Adenosyl-L-homocysteine + H+  (cytosol)
   Genes: IGS_RS23145 or WP_000428846.1

18. S-adenosyl-L-methionine:16-methoxy-2,3-dihydro-3-hydroxytabersonine N-methyltransferase
   16-Methoxy-2,3-dihydro-3-hydroxytabersonine + S-Adenosyl-L-methionine <=> S-Adenosyl-L-homocysteine + Deacetoxyvindoline + H+  (cytosol)
   Genes: WP_000853115.1 or IGS_RS24795

19. S-Adenosyl-L-methionine:norephedrine N-methyltransferase
   S-Adenosyl-L-methionine + Norephedrine <=> S-Adenosyl-L-homocysteine + Ephedrine + H+  (cytosol)
   Genes: WP_000428846.1 or IGS_RS23145

20. S-adenosyl-L-methionine:nogalonic-acid O-methyltransferase
   S-Adenosyl-L-methionine + Nogalonic acid <=> S-Adenosyl-L-homocysteine + Nogalonic acid methyl ester  (cytosol)
   Genes: WP_000428846.1 or IGS_RS23145

21. S-Adenosyl-L-methionine:5,7,4-trihydroxyflavone 4-O-methyltransferase
   S-Adenosyl-L-methionine + Apigenin <=> Acacetin + S-Adenosyl-L-homocysteine + H+  (cytosol)
   Genes: IGS_RS15755 or IGS_RS09585

22. 2,7-dihydroxy-4-methoxyisoflavanone hydro-lyase
   2,7-Dihydroxy-4-methoxyisoflavanone <=> Formononetin + H2O  (cytosol)
   Genes: WP_000811326.1

23. Deoxylimonate A-ring-lactonohydrolase
   Deoxylimonate + H2O <=> Deoxylimononic acid D-ring-lactone + H+  (cytosol)
   Genes: IGS_RS26095 or IGS_RS04120

24. Gamma-Coniceine reductase
   gamma-Coniceine + NADPH <=> Coniine + NADP+  (cytosol)
   Genes: WP_000259550.1

25. hydroxycinnamoyl-CoA:anthocyanidin 3,5-diglucoside 5-O-glucoside-6-O-hydroxycinnamoyltransferase
   Caffeoyl-CoA + Pelargonidin 3,5-di-beta-D-glucoside <=> CoA + H+ + Pelargonidin 3-glucoside 5-caffeoylglucoside  (cytosol)
   Genes: IGS_RS08135

26. hydroxycinnamoyl-CoA:anthocyanidin 3,5-diglucoside 5-O-glucoside-6-O-hydroxycinnamoyltransferase
   Caffeoyl-CoA + Delphinidin 3,5-diglucoside <=> CoA + Delphinidin 3-glucoside 5-caffoyl-glucoside + H+  (cytosol)
   Genes: IGS_RS08135

27. hydroxycinnamoyl-CoA:anthocyanidin 3,5-diglucoside 5-O-glucoside-6-O-hydroxycinnamoyltransferase
   4-coumaroyl-CoA(4-) + Pelargonidin 3,5-di-beta-D-glucoside <=> Pelargonidin 3-O-beta-D-glucoside 5-O-(6-coumaroyl-beta-D-glucoside) + CoA  (cytosol)
   Genes: IGS_RS08135

28. hydroxycinnamoyl-CoA:anthocyanidin 3,5-diglucoside 5-O-glucoside-6-O-hydroxycinnamoyltransferase
   4-coumaroyl-CoA(4-) + Delphinidin 3,5-diglucoside <=> Delphinidin 3-O-beta-D-glucoside 5-O-(6-coumaroyl-beta-D-glucoside) + CoA  (cytosol)
   Genes: IGS_RS08135

29. hydroxycinnamoyl-CoA:anthocyanidin 3,5-diglucoside 5-O-glucoside-6-O-hydroxycinnamoyltransferase
   Caffeoyl-CoA + Cyanin <=> Cyanidin 3-glucoside 5-caffeoylglucoside + CoA + H+  (cytosol)
   Genes: IGS_RS08135

30. hydroxycinnamoyl-CoA:anthocyanidin 3,5-diglucoside 5-O-glucoside-6-O-hydroxycinnamoyltransferase
   4-coumaroyl-CoA(4-) + Cyanin <=> Cyanidin 3-O-beta-D-glucoside 5-O-(6-coumaroyl-beta-D-glucoside) + CoA  (cytosol)
   Genes: IGS_RS08135

31. 2-hydroxy-2,3-dihydrogenistein hydro-lyase (genistein-forming)
   2-Hydroxy-2,3-dihydrogenistein <=> Genistein + H2O  (cytosol)
   Genes: WP_000811326.1

32. Kievitone-hydrate hydro-lyase
   Kievitone hydrate <=> H2O + Kievitone  (cytosol)
   Genes: IGS_RS14765

33. (R)-mandelate:NAD+ 2-oxidoreductase
   NAD+ + (R)-Mandelate <=> Benzoylformate + H+ + NADH  (cytosol)
   Genes: WP_000414848.1 or IGS_RS13745 or WP_001290627.1 or IGS_RS20115

34. (R)-(+)-Citronellal:NAD+ Oxidoreductase
   H2O + NAD+ + (R)-(+)-Citronellal <=> Citronellate + 2 H+ + NADH  (cytosol)
   Genes: IGS_RS20115 or WP_001290627.1 or WP_000414848.1 or IGS_RS13745

35. (S)-(-)-Citronellal:NAD+ Oxidoreductase
   H2O + NAD+ + (S)-3,7-Dimethyloct-6-enal <=> Citronellate + 2 H+ + NADH  (cytosol)
   Genes: WP_000414848.1 or IGS_RS13745 or IGS_RS20115 or WP_001290627.1

36. 2,7,4-trihydroxyisoflavanone hydro-lyase (daidzein-forming)
   2,7,4-Trihydroxyisoflavanone <=> Daidzein + H2O  (cytosol)
   Genes: WP_000811326.1

37. violaxanthin-neoxanthin isomerase (epoxide-opening)
   Violaxanthin <=> Neoxanthin  (cytosol)
   Genes: WP_001166461.1 or WP_001998138.1 or WP_000797122.1 or WP_000721035.1 or WP_000208290.1 or IGS_RS19860 or WP_000957215.1

38. violaxanthin-neoxanthin isomerase (epoxide-opening)
   9-cis-Neoxanthin <=> 9-cis-Violaxanthin  (cytosol)
   Genes: WP_000957215.1 or IGS_RS19860 or WP_000208290.1 or WP_000721035.1 or WP_000797122.1 or WP_001998138.1 or WP_001166461.1